AGORA2 Campylobacter coli 132 6: Pentose and glucuronate interconversions
Organism: Campylobacter coli 132 6
8 reactions and 12 genes.

1. arabinose-5-phosphate isomerase, EC 5.3.1.13
   D-ribulose 5-phosphate(2-) <-> D-Arabinose 5-phosphate  (cytosol)
   Genes: CCO5_RS07420

2. altronate hydrolase, EC 4.2.1.7
   D-Altronate -> 2-Dehydro-3-deoxy-D-gluconate + Water  (cytosol)
   Genes: FOC43_RS05015 [WP_002779463.1] or WP_002815431.1

3. 2-dehydro-3-deoxygluconokinase, EC 2.7.1.178, 2.7.1.45
   2-Dehydro-3-deoxy-D-gluconate + ATP -> 2-Dehydro-3-deoxy-D-gluconate 6-phosphate + ADP + proton  (cytosol)
   Genes: CCO5_RS05820

4. L-arabinose isomerase, EC 5.3.1.4
   L-arabinose <-> L-Ribulose  (cytosol)
   Genes: CCO5_RS07460

5. D ribose aldose ketose isomerase
   D-ribose <-> D-ribulose  (cytosol)
   Genes: CCO5_RS06930

6. D-Galactono-1,4-lactone hydroxyacylhydrolase
   gamma-D-Galactonolactone + Water <-> D-Galactonate + proton  (cytosol)
   Genes: pth [WP_002778160.1]

7. L-ribulose-5-phosphate 3-epimerase, EC 5.1.3.22, 5.-.-.-
   L-Ribulose 5-phosphate <-> L-Xylulose 5-phosphate  (cytosol)
   Genes: 887282.3.1422_38.peg

8. xylose isomerase, EC 5.3.1.5
   aldehydo-D-xylose <-> D-xylulose  (cytosol)
   Genes: WP_002813902.1 or WP_002781014.1 or CCO5_RS03790 or CCO5_RS01810

Genes: CCO5_RS07420, FOC43_RS05015, WP_002815431.1, CCO5_RS07460, CCO5_RS05820, CCO5_RS06930, pth, 887282.3.1422_38.peg, WP_002813902.1, WP_002781014.1, CCO5_RS03790, CCO5_RS01810